Ubiquinone and other terpenoid-quinone biosynthesis in Sulfolobus islandicus (strain M.16.27)
Subsystem of Path2Models BMID000000141054, a genome-scale metabolic model of Sulfolobus islandicus (strain M.16.27). It holds 9 reactions and 10 genes.
The model assigns no subsystems; reactions are grouped by the KEGG pathway of their KEGG reaction, so a group may be only a fragment of its pathway. Arrows are two-way because the pipeline did not curate directions.

1. 4-hydroxy-3-polyprenylbenzoate carboxy-lyase (MNXR59754_i), EC 4.1.1.-
   H(+) + 4-Hydroxy-3-polyprenylbenzoate ⇌ CO(2) + 2-Polyprenylphenol  (intracellular)
   Genes: M1627_RS06925 [M1627_1389] or M1627_RS08935 [M1627_1784]

2. 3-octaprenyl-4-hydroxybenzoate carboxy-lyase (MNXR3978_i), EC 4.1.1.-
   H(+) + 4-hydroxy-3-octaprenylbenzoate ⇌ CO(2) + 2-octaprenylphenol  (intracellular)
   Genes: M1627_RS06925 [M1627_1389] or M1627_RS08935 [M1627_1784] or MetaCyc_GH3D_937_MONOMER or MetaCyc_GH3D_1434_MONOMER or MetaCyc_GH3D_1850_MONOMER

3. R06859 (MNXR60302_i), EC 2.1.1.163
   H(+) + Phylloquinone + S-adenosyl-L-homocysteine ⇌ S-adenosyl-L-methionine + demethylphylloquinone  (intracellular)
   Genes: M1627_RS03660 [M1627_0741]

4. S-adenosyl-L-methione:demethylmenaquinone methyltransferase (MNXR59755_i), EC 2.1.1.163
   H(+) + S-adenosyl-L-homocysteine + Menaquinone ⇌ S-adenosyl-L-methionine + 2-Demethylmenaquinone  (intracellular)
   Genes: M1627_RS03660 [M1627_0741]

5. R08774 (MNXR60917_i), EC 2.1.1.201
   S-adenosyl-L-homocysteine + 2-Polyprenyl-3-methyl-6-methoxy-1,4-benzoquinone ⇌ S-adenosyl-L-methionine + 2-Polyprenyl-6-methoxy-1,4-benzoquinone  (intracellular)
   Genes: M1627_RS03660 [M1627_0741]

6. methyltransferase (MNXR56039_i), EC 2.1.1.163, 2.1.1.201
   H(+) + S-adenosyl-L-homocysteine + 2-Octaprenyl-3-methyl-6-methoxy-1,4-benzoquinone ⇌ S-adenosyl-L-methionine + 6-methoxy-2-octaprenyl-1,4-benzoquinone  (intracellular)
   Genes: M1627_RS03660 [M1627_0741]

7. L-tyrosine:2-oxoglutarate aminotransferase (MNXR32524_i), EC 2.6.1.1, 2.6.1.5, 2.6.1.57, 2.6.1.9
   2-oxoglutarate + L-tyrosine zwitterion ⇌ 3-(4-hydroxyphenyl)pyruvate + L-glutamate  (intracellular)
   Genes: M1627_RS06860 [M1627_1375] or M1627_RS08865 [M1627_1772]

8. Polyisopentenylpyrolinate:4-hydroxybenzoate nonaprenyltransferase (MNXR59756_i), EC 2.5.1.-, 2.5.1.39
   H(+) + diphosphate(3-) + 4-Hydroxy-3-polyprenylbenzoate ⇌ 4-hydroxybenzoate + all-trans-Polyprenyl diphosphate  (intracellular)
   Genes: M1627_RS08305 [M1627_1664] or M1627_RS10470 [M1627_2078]

9. all-trans-octaprenyl-diphosphate:4-hydroxybenzoate 3-octaprenyltransferase (MNXR55621_i), EC 2.5.1.-, 2.5.1.39
   4-hydroxybenzoate + all-trans-Octaprenyl diphosphate ⇌ diphosphate(3-) + 4-hydroxy-3-octaprenylbenzoate  (intracellular)
   Genes: M1627_RS08305 [M1627_1664] or M1627_RS10470 [M1627_2078]